Cardiolipin Biosynthesis CL(i-13:0/a-15:0/i-22:0/i-15:0)[rac] (SMP0417860, PW430814)

Organism: Mus musculus
Category: Metabolite Pathway / Metabolic
Propagated by homology from PW370833

Summary
Cardiolipin (CL) is an important component of the inner mitochondrial membrane where it constitutes about 20% of the total lipid composition. It is essential for the optimal function of numerous enzymes that are involved in mitochondrial energy metabolism (Wikipedia). Cardiolipin biosynthesis occurs mainly in the mitochondria, but there also exists an alternative synthesis route for CDP-diacylglycerol that takes place in the endoplasmic reticulum. This second route may supplement this pathway. All membrane-localized enzymes are coloured dark green in the image. First, dihydroxyacetone phosphate (or glycerone phosphate) from glycolysis is used by the cytosolic enzyme glycerol-3-phosphate dehydrogenase [NAD(+)] to synthesize sn-glycerol 3-phosphate. Second, the mitochondrial outer membrane enzyme glycerol-3-phosphate acyltransferase esterifies an acyl-group to the sn-1 position of sn-glycerol 3-phosphate to form 1-acyl-sn-glycerol 3-phosphate (lysophosphatidic acid or LPA). Third, the enzyme 1-acyl-sn-glycerol-3-phosphate acyltransferase converts LPA into phosphatidic acid (PA or 1,2-diacyl-sn-glycerol 3-phosphate) by esterifying an acyl-group to the sn-2 position of the glycerol backbone. PA is then transferred to the inner mitochondrial membrane to continue cardiolipin synthesis. Fourth, magnesium-dependent phosphatidate cytidylyltransferase catalyzes the conversion of PA into CDP-diacylglycerol. Fifth, CDP-diacylglycerol--glycerol-3-phosphate 3-phosphatidyltransferase synthesizes phosphatidylglycerophosphate (PGP). Sixth, phosphatidylglycerophosphatase and protein-tyrosine phosphatase dephosphorylates PGP to form phosphatidylglycerol (PG). Last, cardiolipin synthase catalyzes the synthesis of cardiolipin by transferring a phosphatidyl group from a second CDP-diacylglycerol to PG. It requires a divalent metal cation cofactor.

Reactions among these elements
1. Dihydroxyacetone phosphate + NADH => Glycerol 3-phosphate + NAD; catalyst: Glycerol-3-phosphate dehydrogenase [NAD(+)], cytoplasmic (Gpd1)
2. Isotridecanoyl-CoA + Glycerol 3-phosphate => Coenzyme A + LysoPA(i-13:0/0:0); catalyst: Glycerol-3-phosphate acyltransferase
3. LysoPA(i-13:0/0:0) + Anteisopentadecanoyl-CoA => PA(i-13:0/a-15:0) + Coenzyme A; catalyst: 1-Acyl-sn-glycerol-3-phosphate acyltransferase epsilon
4. Cytidine triphosphate + PA(i-13:0/a-15:0) => Pyrophosphate + CDP-DG(i-13:0/a-15:0); catalyst: Phosphatidate cytidylyltransferase 2
5. CDP-DG(i-13:0/a-15:0) + Glycerol 3-phosphate => PGP(i-13:0/a-15:0) + Cytidine monophosphate; catalyst: CDP-diacylglycerol--glycerol-3-phosphate 3-phosphatidyltransferase, mitochondrial

Proteins
Glycerol-3-phosphate dehydrogenase [NAD(+)], cytoplasmic (Gpd1, P13707); Glycerol-3-phosphate dehydrogenase [NAD(+)], cytoplasmic (Gpd1, Q5DTS5); 1-Acyl-sn-glycerol-3-phosphate acyltransferase epsilon (Agpat5, Q9D1E8); 1-acyl-sn-glycerol-3-phosphate acyltransferase epsilon (Agpat5, Q8CGN6); Phosphatidate cytidylyltransferase 2 (Cds2, Q99L43); Phosphatidate cytidylyltransferase 2 (Cds2, Q6NSU1); CDP-diacylglycerol--glycerol-3-phosphate 3-phosphatidyltransferase, mitochondrial (Pgs1, Q8BHF7); CDP-diacylglycerol--glycerol-3-phosphate 3-phosphatidyltransferase, mitochondrial (Pgs1, Q8R4R7); Phosphatidylglycerophosphatase and protein-tyrosine phosphatase 1 (Ptpmt1, Q66GT5); Phosphatidylglycerophosphatase and protein-tyrosine phosphatase 1 (Ptpmt1, Q9D622); Glycerol-3-phosphate acyltransferase; Cardiolipin synthase

Genes in the diagram
Gpam, Crls1

Metabolites
Anteisopentadecanoyl-CoA; CDP-DG(i-13:0/a-15:0); CDP-DG(i-22:0/i-15:0); Coenzyme A; Cytidine monophosphate; Cytidine triphosphate; Dihydroxyacetone phosphate; Glycerol 3-phosphate; Hydrogen Ion; Isotridecanoyl-CoA; LysoPA(i-13:0/0:0); NAD; NADH; PA(i-13:0/a-15:0); PG(16:0/16:0); PGP(i-13:0/a-15:0); Phosphate; Pyrophosphate; Water

References
PMID 3027100, PMID 3755721, PMID 3015943, PMID 1721057, PMID 16682971, PMID 16141072